One subsystem of AGORA2 Lactobacillus iners LactinV 03V1 b, a genome-scale metabolic model of Lactobacillus iners LactinV 03V1 b, version 2.01: 10 reactions and 8 genes.
Reactions are grouped by the subsystem they have in other AGORA2 strains.

reaction | equation | compartment | EC | gene rule | PMID
D-Glyceraldehyde 3-phosphate phosphatase | L-arginine + Glyceraldehyde 3-phosphate <-> H+ + L-N2-(2-Carboxyethyl)arginine + phosphate | cytoplasm | - | HMPREF9212_RS06565 or WP_006732936.1 | -
Peptidylproline Cis-Trans-Isomerase | Peptidylproline-(Omega=0) <-> Peptidylproline-(Omega=180) | cytoplasm | 5.2.1.8 | G6Z82_RS01225 | -
S-Adenosyl-L-Methionine:tRNA Guanine N7-Methyltransferase; | tRNA-Containing-N7-Methylguanine + S-Adenosyl-L-homocysteine + H+ <-> tRNA-Guanine + S-Adenosyl-L-methionine | cytoplasm | 2.1.1.33 | WP_006732746.1 | -
alcohol:NAD+ oxidoreductase | 2-Hydroxymethylnaphthalene + NAD+ <-> 2-Naphthaldehyde + H+ + NADH | cytoplasm | - | HMPREF9212_RS04845 | -
alcohol:NAD+ oxidoreductase | 1-Hydroxymethylnaphthalene + NAD+ <-> 1-Naphthaldehyde + H+ + NADH | cytoplasm | - | HMPREF9212_RS04845 | -
primary_alcohol:NAD+ oxidoreductase | Primary alcohol + NAD+ <-> Aldehyde + H+ + NADH | cytoplasm | - | HMPREF9212_RS04845 | -
[Acetyl-CoA carboxylase] phosphate phosphohydrolase | [Acetyl-CoA carboxylase] phosphate + H2O <-> [Acetyl-CoA carboxylase] + H+ + phosphate | cytoplasm | - | G6Z82_RS00390 or G6Z82_RS00465 | -
Secondary_alcohol:NAD+ oxidoreductase | Secondary alcohol + NAD+ <-> H+ + Ketone + NADH | cytoplasm | - | HMPREF9212_RS04845 | -
CTP:D-Tagatose 6-Phosphate 1-Phosphotransferase | D-tagatofuranose 6-phosphate(2-) + CTP <-> D-tagatofuranose 1,6-bisphosphate(4-) + CDP + H+ | cytoplasm | - | HMPREF9212_RS01105 | -
ITP:D-Tagatose 6-Phosphate 1-Phosphotransferase | D-tagatofuranose 6-phosphate(2-) + ITP(3-) <-> D-tagatofuranose 1,6-bisphosphate(4-) + H+ + IDP(3-) | cytoplasm | - | HMPREF9212_RS01105 | -

Subsystem: Miscellaneous